Pathway: Nitrotoluene degradation - Sagittula sp. P11
KEGG pathway sagu00633
Organism: Sagittula sp. P11 (Prokaryotes > Bacteria > Alphaproteobacteria > Sagittula)
Genes are placed on KEGG's reference pathway by orthology. The organism may not use every step.
Class: Metabolism > Xenobiotics biodegradation and metabolism

[Reactions]
- Trinitrotoluene => 4-Hydroxylamino-2,6-dinitrotoluene. Trinitrotoluene + 2 NADPH + 2 H+ <=> 4-Hydroxylamino-2,6-dinitrotoluene + 2 NADP+ + H2O (R08014, EC 1.-.-.-). Catalysed by N-ethylmaleimide reductase: CDO87_19050.
- 2,4-Diamino-6-nitrotoluene <=> 2,4-Diamino-6-hydroxylaminotoluene (R08034, EC 1.12.99.6). Catalysed by hydrogenase large subunit: CDO87_15570; hydrogenase small subunit: CDO87_15565; uptake hydrogenase small subunit: CDO87_15550; uptake hydrogenase large subunit: CDO87_15555.
- Trinitrotoluene => 4-Hydroxylamino-2,6-dinitrotoluene. Trinitrotoluene + 2 NADH + 2 H+ <=> 4-Hydroxylamino-2,6-dinitrotoluene + 2 NAD+ + H2O (R08017, EC 1.-.-.-). Catalysed by N-ethylmaleimide reductase: CDO87_19050.
- Trinitrotoluene => 2-Hydroxylamino-4,6-dinitrotoluene. Trinitrotoluene + 2 NADH + 2 H+ <=> 2-Hydroxylamino-4,6-dinitrotoluene + 2 NAD+ + H2O (R08042, EC 1.-.-.-). Catalysed by N-ethylmaleimide reductase: CDO87_19050.
